A KEGG organism pathway
Organism: Candidatus Micrarchaeum sp. A_DKE (Prokaryotes > Archaea > Microcaldota > Micrarchaeum)
Projected from a reference pathway through KEGG orthologs, so not all of it need apply to this organism.
Only part of this genome's gene assignments is listed here.

## Reaction sequence 1
1) Dimethylallyl diphosphate + Isopentenyl diphosphate <=> Geranyl diphosphate. Dimethylallyl diphosphate + Isopentenyl diphosphate <=> Diphosphate + Geranyl diphosphate (R01658, EC 2.5.1.1). Catalysed by geranylgeranyl diphosphate synthase, type I: gds_4 (Micr_00139); geranylgeranyl diphosphate synthase, type II: gds_3 (Micr_00118).
2) Geranyl diphosphate + Isopentenyl diphosphate <=> trans,trans-Farnesyl diphosphate. Geranyl diphosphate + Isopentenyl diphosphate <=> Diphosphate + trans,trans-Farnesyl diphosphate (R02003, EC 2.5.1.10). Catalysed by geranylgeranyl diphosphate synthase, type I: gds_4; geranylgeranyl diphosphate synthase, type II: gds_3.
3) trans,trans-Farnesyl diphosphate + Isopentenyl diphosphate <=> Geranylgeranyl diphosphate. trans,trans-Farnesyl diphosphate + Isopentenyl diphosphate <=> Diphosphate + Geranylgeranyl diphosphate (R02061, EC 2.5.1.29). Catalysed by geranylgeranyl diphosphate synthase, type I: gds_4; geranylgeranyl diphosphate synthase, type II: gds_3.

## Reaction sequence 2 (genes listed for only part of it)
1) Acetyl-CoA <=> Acetoacetyl-CoA. 2 Acetyl-CoA <=> CoA + Acetoacetyl-CoA (R00238, EC 2.3.1.9). Catalysed by acetyl-CoA C-acetyltransferase: Micr_00345.
2) Acetoacetyl-CoA + Acetyl-CoA <=> (S)-3-Hydroxy-3-methylglutaryl-CoA. (S)-3-Hydroxy-3-methylglutaryl-CoA + CoA <=> Acetyl-CoA + H2O + Acetoacetyl-CoA (R01978, EC 2.3.3.10). Catalysed by hydroxymethylglutaryl-CoA synthase: Micr_00816.
3) (S)-3-Hydroxy-3-methylglutaryl-CoA <=> (R)-Mevalonate. Reaction R02082 or R02081.
4) (R)-Mevalonate <=> (R)-5-Phosphomevalonate. Reaction R02245.
5) (R)-5-Phosphomevalonate <=> trans-Anhydromevalonate 5-phosphate. Reaction R12894.
6) trans-Anhydromevalonate 5-phosphate <=> Isopentenyl phosphate. Reaction R12895.
7) From the product of step 3: (R)-Mevalonate <=> (R)-Mevalonate 3-phosphate. (R)-Mevalonate + ATP <=> (R)-Mevalonate 3-phosphate + ADP (R10779, EC 2.7.1.185). Catalysed by mevalonate-3-kinase: Micr_00572.
8) (R)-Mevalonate 3-phosphate <=> (R)-Mevalonate 3,5-bisphosphate. (R)-Mevalonate 3-phosphate + ATP <=> (R)-Mevalonate 3,5-bisphosphate + ADP (R10780, EC 2.7.1.186). Catalysed by mevalonate-3-phosphate-5-kinase: pgk2_2 (Micr_00573).
9) (R)-Mevalonate 3,5-bisphosphate <=> Isopentenyl phosphate. (R)-Mevalonate 3,5-bisphosphate <=> Isopentenyl phosphate + CO2 + Orthophosphate (R10781, EC 4.1.1.110). Catalysed by bisphosphomevalonate decarboxylase: Micr_00574.
10) Isopentenyl phosphate <=> Isopentenyl diphosphate. ATP + Isopentenyl phosphate <=> ADP + Isopentenyl diphosphate (R10093, EC 2.7.4.26). Catalysed by isopentenyl phosphate kinase: Micr_00463.
11) Isopentenyl diphosphate <=> Dimethylallyl diphosphate (R01123, EC 5.3.3.2). Catalysed by isopentenyl-diphosphate Delta-isomerase: fni_2 (Micr_00968).

## Reaction sequence 3 (genes listed for only part of it)
1) L-Glutamate <=> L-Glutamyl-tRNA(Glu). tRNA(Glu) + L-Glutamate + ATP <=> L-Glutamyl-tRNA(Glu) + Diphosphate + AMP (R05578, EC 6.1.1.17). Catalysed by glutamyl-tRNA synthetase: gltX_2 (Micr_00948).
2) L-Glutamyl-tRNA(Glu) <=> (S)-4-Amino-5-oxopentanoate. Reaction R04109.
3) (S)-4-Amino-5-oxopentanoate <=> 5-Aminolevulinate. Reaction R02272.
4) 5-Aminolevulinate <=> Porphobilinogen. Reaction R00036.
5) Porphobilinogen <=> Hydroxymethylbilane. 4 Porphobilinogen + H2O <=> Hydroxymethylbilane + 4 Ammonia (R00084, EC 2.5.1.61). Catalysed by hydroxymethylbilane synthase: Micr_00560.
6) Hydroxymethylbilane <=> Uroporphyrinogen III. Hydroxymethylbilane <=> Uroporphyrinogen III + H2O (R03165, EC 4.2.1.75). Catalysed by uroporphyrinogen-III synthase: Micr_00559.
7) Uroporphyrinogen III <=> Coproporphyrinogen III. Uroporphyrinogen III <=> Coproporphyrinogen III + 4 CO2 (R03197, EC 4.1.1.37). Catalysed by uroporphyrinogen decarboxylase: mtbA (Micr_00558).
8) Coproporphyrinogen III <=> Protoporphyrinogen IX. Reaction R03220 or R06895.
9) Protoporphyrinogen IX => Protoporphyrin. Reaction R03222 or R09489 or R12605.
10) Protoporphyrin <=> Heme. Protoporphyrin + Fe2+ <=> Heme + 2 H+ (R00310, EC 4.98.1.1). Catalysed by protoporphyrin/coproporphyrin ferrochelatase: Micr_00557.

## Further reactions
- (R)-2,3-Dihydroxy-3-methylbutanoate <=> 3-Methyl-2-oxobutanoic acid. (R)-2,3-Dihydroxy-3-methylbutanoate <=> 3-Methyl-2-oxobutanoic acid + H2O (R04441, EC 4.2.1.9). Catalysed by dihydroxy-acid dehydratase: Micr_00460.
- 3-Methyl-2-oxobutanoic acid <=> L-Valine. L-Valine + 2-Oxoglutarate <=> 3-Methyl-2-oxobutanoic acid + L-Glutamate (R01214, EC 2.6.1.42). Catalysed by branched-chain amino acid aminotransferase: Micr_00209.
- (R)-2,3-Dihydroxy-3-methylpentanoate <=> (S)-3-Methyl-2-oxopentanoic acid. (R)-2,3-Dihydroxy-3-methylpentanoate <=> (S)-3-Methyl-2-oxopentanoic acid + H2O (R05070, EC 4.2.1.9). Catalysed by dihydroxy-acid dehydratase: Micr_00460.
- (S)-3-Methyl-2-oxopentanoic acid <=> L-Isoleucine. L-Isoleucine + 2-Oxoglutarate <=> (S)-3-Methyl-2-oxopentanoic acid + L-Glutamate (R02199, EC 2.6.1.42). Catalysed by branched-chain amino acid aminotransferase: Micr_00209.
- 3-(Imidazol-4-yl)-2-oxopropyl phosphate <=> L-Histidinol phosphate. L-Histidinol phosphate + 2-Oxoglutarate <=> 3-(Imidazol-4-yl)-2-oxopropyl phosphate + L-Glutamate (R03243, EC 2.6.1.9). Catalysed by histidinol-phosphate aminotransferase: Micr_00537.
- 2-Phosphoglycolate <=> Glycolate. 2-Phosphoglycolate + H2O <=> Glycolate + Orthophosphate (R01334, EC 3.1.3.18). Catalysed by phosphoglycolate phosphatase: Micr_00631.
- Glycine <=> Ammonia. Glycine + Tetrahydrofolate + NAD+ <=> 5,10-Methylenetetrahydrofolate + Ammonia + CO2 + NADH + H+ (R01221, EC 1.4.1.27). Catalysed by dihydrolipoyl dehydrogenase: lpdA_4 (Micr_00703).
- GTP <=> 2,5-Diamino-6-(5-phospho-D-ribosylamino)pyrimidin-4(3H)-one. GTP + 4 H2O <=> Formate + 2,5-Diamino-6-(5-phospho-D-ribosylamino)pyrimidin-4(3H)-one + 2 Orthophosphate (R00425, EC 3.5.4.25). Catalysed by 3,4-dihydroxy 2-butanone 4-phosphate synthase / GTP cyclohydrolase II: Micr_00472, Micr_00983.
- D-Ribulose 5-phosphate <=> L-3,4-Dihydroxybutan-2-one 4-phosphate. D-Ribulose 5-phosphate <=> L-3,4-Dihydroxybutan-2-one 4-phosphate + Formate (R07281, EC 4.1.99.12). Catalysed by 3,4-dihydroxy 2-butanone 4-phosphate synthase / GTP cyclohydrolase II: Micr_00472, Micr_00983.
- D-Mannose 1-phosphate <=> GDP-mannose. GTP + D-Mannose 1-phosphate <=> Diphosphate + GDP-mannose (R00885, EC 2.7.7.13). Catalysed by mannose-1-phosphate guanylyltransferase: aglF_2 (Micr_00539).
- L-Methionine <=> S-Adenosyl-L-methionine. Orthophosphate + Diphosphate + S-Adenosyl-L-methionine <=> ATP + L-Methionine + H2O (R00177, EC 2.5.1.6). Catalysed by S-adenosylmethionine synthetase: mat_2 (Micr_00755).
- Acetyl-CoA + Oxaloacetate <=> Citrate. Citrate + CoA <=> Acetyl-CoA + H2O + Oxaloacetate (R00351, EC 2.3.3.1). Catalysed by citrate synthase: gltA_2 (Micr_00026).
- Citrate <=> cis-Aconitate. Citrate <=> cis-Aconitate + H2O (R01325, EC 4.2.1.3). Catalysed by aconitate hydratase: hacA_3 (Micr_00025).
- cis-Aconitate <=> Isocitrate. Isocitrate <=> cis-Aconitate + H2O (R01900, EC 4.2.1.3). Catalysed by aconitate hydratase: hacA_3.
- L-Glutamine <=> Carbamoyl phosphate. 2 ATP + L-Glutamine + HCO3- + H2O <=> 2 ADP + Orthophosphate + L-Glutamate + Carbamoyl phosphate (R00575, EC 6.3.5.5). Catalysed by carbamoyl-phosphate synthase large subunit: pycA (Micr_00129); carbamoyl-phosphate synthase small subunit: trpG_3 (Micr_00130).
- Carbamoyl phosphate <=> L-Citrulline. Carbamoyl phosphate + L-Ornithine <=> Orthophosphate + L-Citrulline (R01398, EC 2.1.3.3). Catalysed by ornithine carbamoyltransferase: arcB (Micr_00929).
- O-Phospho-L-homoserine <=> L-Threonine. O-Phospho-L-homoserine + H2O <=> L-Threonine + Orthophosphate (R01466, EC 4.2.3.1). Catalysed by threonine synthase: thrC_4 (Micr_00023).
- dTDP-4-oxo-6-deoxy-D-glucose <=> dTDP-4-dehydro-beta-L-rhamnose (R06514, EC 5.1.3.13). Catalysed by dTDP-4-dehydrorhamnose 3,5-epimerase: Micr_00041.
- Chorismate <=> Prephenate (R01715, EC 5.4.99.5). Catalysed by chorismate mutase / prephenate dehydrogenase: Micr_00117.
- Phenylpyruvate <=> L-Phenylalanine. L-Phenylalanine + 2-Oxoglutarate <=> Phenylpyruvate + L-Glutamate (R00694, EC 2.6.1.9). Catalysed by histidinol-phosphate aminotransferase: Micr_00537.
- Fe-coproporphyrin III <=> Heme. Fe-coproporphyrin III + 2 S-Adenosyl-L-methionine <=> Heme + 2 CO2 + 2 5'-Deoxyadenosine + 2 L-Methionine (R12002, EC 1.3.98.6). Catalysed by AdoMet-dependent heme synthase: Micr_00105.
- sn-Glycerol 1-phosphate <=> 3-(O-Geranylgeranyl)-sn-glycerol 1-phosphate. Geranylgeranyl diphosphate + sn-Glycerol 1-phosphate <=> Diphosphate + 3-(O-Geranylgeranyl)-sn-glycerol 1-phosphate (R04158, EC 2.5.1.41). Catalysed by phosphoglycerol geranylgeranyltransferase: Micr_00713.
- 3-(O-Geranylgeranyl)-sn-glycerol 1-phosphate <=> 2,3-Bis-(O-geranylgeranyl)-sn-glycerol 1-phosphate. Geranylgeranyl diphosphate + 3-(O-Geranylgeranyl)-sn-glycerol 1-phosphate <=> Diphosphate + 2,3-Bis-(O-geranylgeranyl)-sn-glycerol 1-phosphate (R04520, EC 2.5.1.42). Catalysed by geranylgeranylglycerol-phosphate geranylgeranyltransferase: ubiA-2 (Micr_01020).
- 2,3-Bis-(O-geranylgeranyl)-sn-glycerol 1-phosphate <=> CDP-2,3-bis-(O-geranylgeranyl)-sn-glycerol. CTP + 2,3-Bis-(O-geranylgeranyl)-sn-glycerol 1-phosphate <=> Diphosphate + CDP-2,3-bis-(O-geranylgeranyl)-sn-glycerol (R08966, EC 2.7.7.67). Catalysed by CDP-2,3-bis-(O-geranylgeranyl)-sn-glycerol synthase: Micr_00207.
- Pyruvate <=> Phosphoenolpyruvate. ATP + Pyruvate + H2O <=> AMP + Phosphoenolpyruvate + Orthophosphate (R00199, EC 2.7.9.2). Catalysed by pyruvate, water dikinase: ppsA_2 (Micr_00805).
- Pyruvate <=> Acetyl-CoA. Pyruvate + CoA + NAD+ <=> Acetyl-CoA + CO2 + NADH + H+ (R00209, EC 1.2.1.104). Catalysed by pyruvate dehydrogenase E1 component subunit alpha: Micr_00700; pyruvate dehydrogenase E1 component subunit beta: Micr_00701; dihydrolipoyl dehydrogenase: lpdA_4; pyruvate dehydrogenase E2 component (dihydrolipoyllysine-residue acetyltransferase): Micr_00702.
- Pyruvate <=> Acetyl-CoA. 2 Reduced ferredoxin + Acetyl-CoA + CO2 + 2 H+ <=> 2 Oxidized ferredoxin + Pyruvate + CoA (R01196, EC 1.2.7.11). Catalysed by 2-oxoglutarate/2-oxoacid ferredoxin oxidoreductase subunit alpha: korA_3 (Micr_00474); 2-oxoglutarate/2-oxoacid ferredoxin oxidoreductase subunit beta: korB_3 (Micr_00473).
- L-Tyrosine <=> 3-(4-Hydroxyphenyl)pyruvate. L-Tyrosine + 2-Oxoglutarate <=> 3-(4-Hydroxyphenyl)pyruvate + L-Glutamate (R00734, EC 2.6.1.9). Catalysed by histidinol-phosphate aminotransferase: Micr_00537.
- L-Valine <=> 3-Methyl-2-oxobutanoic acid. L-Valine + Pyruvate <=> 3-Methyl-2-oxobutanoic acid + L-Alanine (R01215, EC 2.6.1.66). Catalysed by alanine-synthesizing transaminase: Micr_00963.
- 2-Oxoglutarate <=> Succinyl-CoA. 2 Reduced ferredoxin + Succinyl-CoA + CO2 + 2 H+ <=> 2 Oxidized ferredoxin + 2-Oxoglutarate + CoA (R01197, EC 1.2.7.11, 1.2.7.3). Catalysed by 2-oxoglutarate/2-oxoacid ferredoxin oxidoreductase subunit alpha: korA_3; 2-oxoglutarate/2-oxoacid ferredoxin oxidoreductase subunit beta: korB_3.
- 2-Oxoglutarate <=> Succinyl-CoA. 2-Oxoglutarate + CoA + NAD+ <=> Succinyl-CoA + CO2 + NADH + H+ (R08549, EC 1.2.1.105). Catalysed by dihydrolipoyl dehydrogenase: lpdA_4.
- Uroporphyrinogen I <=> Coproporphyrinogen I. Uroporphyrinogen I <=> Coproporphyrinogen I + 4 CO2 (R04972, EC 4.1.1.37). Catalysed by uroporphyrinogen decarboxylase: mtbA.
- 2-Oxo-5-methylthiopentanoic acid <=> Homomethionine. 2-Oxo-5-methylthiopentanoic acid + L-Amino acid <=> Homomethionine + 2-Oxo acid (R08622, EC 2.6.1.-). Catalysed by branched-chain amino acid aminotransferase: Micr_00209.
- 2-Phospho-D-glycerate <=> 3-Phospho-D-glycerate (R01518, EC 5.4.2.11). Catalysed by 2,3-bisphosphoglycerate-dependent phosphoglycerate mutase: Micr_00540.
- Ammonia <=> Carbamoyl phosphate. ATP + Ammonia + HCO3- <=> ADP + Carbamoyl phosphate + H2O (R00150, EC 2.7.2.2). Catalysed by carbamate kinase: cpkA_2 (Micr_00604).
- Ammonia <=> L-Glutamine. L-Glutamine + H2O <=> L-Glutamate + Ammonia (R00256, EC 6.3.5.5). Catalysed by carbamoyl-phosphate synthase large subunit: pycA; carbamoyl-phosphate synthase small subunit: trpG_3.
- L-Proline <=> (S)-1-Pyrroline-5-carboxylate. L-Proline + Quinone <=> (S)-1-Pyrroline-5-carboxylate + Hydroquinone (R01253, EC 1.5.5.2). Catalysed by proline dehydrogenase: Micr_00019, Micr_00715.
- ADP <=> ATP. ATP + NDP <=> ADP + Nucleoside triphosphate (R00331, EC 2.7.4.6). Catalysed by nucleoside-diphosphate kinase: ndk_2 (Micr_00759).
- D-Ribose 5-phosphate <=> 5-Phospho-alpha-D-ribose 1-diphosphate. ATP + D-Ribose 5-phosphate <=> AMP + 5-Phospho-alpha-D-ribose 1-diphosphate (R01049, EC 2.7.6.1). Catalysed by ribose-phosphate pyrophosphokinase: prs_2 (Micr_00142).
- 2-Oxoadipate <=> Glutaryl-CoA. 2-Oxoadipate + CoA + NAD+ <=> Glutaryl-CoA + CO2 + NADH + H+ (R01933, EC 1.2.1.-). Catalysed by dihydrolipoyl dehydrogenase: lpdA_4.
- S-Adenosyl-L-methionine <=> S-Adenosylmethioninamine. S-Adenosyl-L-methionine + H+ <=> S-Adenosylmethioninamine + CO2 (R00178, EC 4.1.1.50). Catalysed by S-adenosylmethionine decarboxylase: Micr_00820.
- L-Arginine <=> L-Citrulline. L-Arginine + H2O <=> L-Citrulline + Ammonia (R00552, EC 3.5.3.6). Catalysed by arginine deiminase: Micr_00605.
- Agmatine <=> Putrescine. Agmatine + H2O <=> Putrescine + Urea (R01157, EC 3.5.3.11). Catalysed by agmatinase: Micr_00320.
- Prephenate <=> 3-(4-Hydroxyphenyl)pyruvate. Prephenate + NAD+ <=> 3-(4-Hydroxyphenyl)pyruvate + CO2 + NADH + H+ (R01728, EC 1.3.1.12). Catalysed by chorismate mutase / prephenate dehydrogenase: Micr_00117.
- Isocitrate <=> Oxalosuccinate. Isocitrate + NADP+ <=> Oxalosuccinate + NADPH + H+ (R01899, EC 1.1.1.42). Catalysed by isocitrate dehydrogenase: icd_2 (Micr_00902).
- Oxalosuccinate <=> 2-Oxoglutarate. Oxalosuccinate <=> 2-Oxoglutarate + CO2 (R00268, EC 1.1.1.42). Catalysed by isocitrate dehydrogenase: icd_2.
- (S)-Malate <=> Oxaloacetate. (S)-Malate + Quinone <=> Oxaloacetate + Hydroquinone (R00361, EC 1.1.5.4). Catalysed by malate dehydrogenase (quinone): Micr_00024.
- (S)-Malate <=> Fumarate. (S)-Malate <=> Fumarate + H2O (R01082, EC 4.2.1.2). Catalysed by fumarate hydratase, class II: fumC_2 (Micr_00325).
- alpha,alpha-Trehalose <=> D-Glucose. alpha,alpha-Trehalose + H2O <=> 2 D-Glucose (R00010, EC 3.2.1.28). Catalysed by alpha,alpha-trehalase: Micr_00533.
- Succinate <=> Fumarate. Quinone + Succinate <=> Hydroquinone + Fumarate (R02164, EC 1.3.5.1). Catalysed by succinate dehydrogenase flavoprotein subunit: nadB_3 (Micr_00326); succinate dehydrogenase iron-sulfur subunit: Micr_00327.
- Fe-coproporphyrin III <=> Coproporphyrin III. Fe-coproporphyrin III + 2 H+ <=> Coproporphyrin III + Fe2+ (R11329, EC 4.99.1.9). Catalysed by protoporphyrin/coproporphyrin ferrochelatase: Micr_00557.
- AMP <=> ADP. ATP + AMP <=> 2 ADP (R00127, EC 2.7.4.3). Catalysed by adenylate kinase: adkA_2 (Micr_00059), Micr_00601; adenylate kinase: Micr_00684.
- Sulfate <=> Adenylyl sulfate. ATP + Sulfate <=> Diphosphate + Adenylyl sulfate (R00529, EC 2.7.7.4). Catalysed by sulfate adenylyltransferase subunit 2: Micr_00135.
- L-Leucine <=> 4-Methyl-2-oxopentanoate. L-Leucine + 2-Oxoglutarate <=> 4-Methyl-2-oxopentanoate + L-Glutamate (R01090, EC 2.6.1.42). Catalysed by branched-chain amino acid aminotransferase: Micr_00209.
- (S)-3-Hydroxybutanoyl-CoA <=> Crotonoyl-CoA. (S)-3-Hydroxybutanoyl-CoA <=> Crotonoyl-CoA + H2O (R03026, EC 4.2.1.150). Catalysed by short-chain-enoyl-CoA hydratase: Micr_00344.
- Enzyme N6-(dihydrolipoyl)lysine + NAD+ <=> Enzyme N6-(lipoyl)lysine + NADH + H+ (R07618, EC 1.8.1.4). Catalysed by dihydrolipoyl dehydrogenase: lpdA_4.

Name of this pathway: Biosynthesis of secondary metabolites - Candidatus Micrarchaeum sp. A_DKE
KEGG pathway miy01110
Class: Pathway map

## Modules complete in this genome
- C10-C20 isoprenoid biosynthesis, bacteria (M00364)
- C10-C20 isoprenoid biosynthesis, archaea (M00365)
